Glycerophospholipid Metabolism in an organism or community that the file does not name (part 1 of 2)
Subsystem of iEC55989_1330 (pascalaldo/bigg_models_data), a genome-scale metabolic model of an organism or community that the file does not name. It holds 246 reactions and 24 genes.

1. acyl-(acyl carrier protein):phosphate acyltransferase (C12:0)
   H+ + Phosphate + Dodecanoyl-ACP (n-C12:0ACP) => Dodecanoly-phosphate (n-C12:0) + acyl carrier protein  (cytosol)
   Genes: EC55989_1206 and EC55989_1202

2. acyl-phosphate:glycerol-3-phosphate acyltransferase (C12:0)
   Dodecanoly-phosphate (n-C12:0) + Glycerol 3-phosphate => H+ + Phosphate + 1-dodecanoyl-sn-glycerol 3-phosphate  (cytosol)
   Genes: EC55989_3474

3. 1-tetradecanoyl-sn-glycerol 3-phosphate O-acyltransferase (n-C12:0), EC 2.3.1.51
   Dodecanoyl-ACP (n-C12:0ACP) + 1-dodecanoyl-sn-glycerol 3-phosphate => acyl carrier protein + 1,2-didodecanoyl-sn-glycerol 3-phosphate  (cytosol)
   Genes: EC55989_3434

4. CDP-diacylglycerol synthetase (n-C12:0), EC 2.7.7.41
   H+ + 1,2-didodecanoyl-sn-glycerol 3-phosphate + CTP => CDP-1,2-didodecanoylglycerol + Diphosphate  (cytosol)
   Genes: EC55989_0169

5. CDP-Diacylglycerol pyrophostatase (n-C12:0), EC 3.6.1.26
   CDP-1,2-didodecanoylglycerol + H2O => CMP + 2 H+ + 1,2-didodecanoyl-sn-glycerol 3-phosphate  (cytosol)
   Genes: EC55989_4396

6. Phosphatidate phosphatase (n-C12:0)
   H2O + 1,2-didodecanoyl-sn-glycerol 3-phosphate => Phosphate + 1,2-Diacyl-sn-glycerol (didodecanoyl, n-C12:0)  (cytosol)
   Genes: EC55989_1439

7. diacylglycerol kinase (n-C12:0)
   1,2-Diacyl-sn-glycerol (didodecanoyl, n-C12:0) + ATP => H+ + ADP + 1,2-didodecanoyl-sn-glycerol 3-phosphate  (cytosol)
   Genes: EC55989_4534

8. Phosphatidylglycerol synthase (n-C12:0), EC 2.7.8.5
   CDP-1,2-didodecanoylglycerol + Glycerol 3-phosphate => H+ + Phosphatidylglycerophosphate (didodecanoyl, n-C12:0) + CMP  (cytosol)
   Genes: EC55989_2132

9. phosphatidylglycerol phosphate phosphatase (n-C14:0), EC 3.1.3.27
   Phosphatidylglycerophosphate (didodecanoyl, n-C12:0) + H2O => Phosphate + Phosphatidylglycerol (didodecanoyl, n-C12:0)  (cytosol)
   Genes: EC55989_1439 or EC55989_0428

10. Lysophospholipase L2 (acyltransferase, 2-acyl-glycerophosphoethanolamine, n-C12:0)
   2-Acyl-sn-glycero-3-phosphoethanolamine (n-C12:0) + Phosphatidylglycerol (didodecanoyl, n-C12:0) => acyl phosphatidylglycerol (n-C12:0) + sn-Glycero-3-phosphoethanolamine  (cytosol)
   Genes: EC55989_4302

11. Glycerophosphodiester phosphodiesterase (Glycerophosphoethanolamine), EC 3.1.4.2, 3.1.4.46
   sn-Glycero-3-phosphoethanolamine + H2O => H+ + Ethanolamine + Glycerol 3-phosphate  (cytosol)
   Genes: EC55989_3857

12. acyl-phosphate:glycerol-3-phosphate acyltransferase (C14:0)
   Glycerol 3-phosphate + Tetradecanoyl-phosphate (n-C14:0) => 1-tetradecanoyl-sn-glycerol 3-phosphate + H+ + Phosphate  (cytosol)
   Genes: EC55989_3474

13. 1-tetradecanoyl-sn-glycerol 3-phosphate O-acyltransferase (n-C14:0), EC 2.3.1.51
   Myristoyl-ACP (n-C14:0ACP) + 1-tetradecanoyl-sn-glycerol 3-phosphate => 1,2-ditetradecanoyl-sn-glycerol 3-phosphate + acyl carrier protein  (cytosol)
   Genes: EC55989_3434

14. CDP-diacylglycerol synthetase (n-C14:0), EC 2.7.7.41
   1,2-ditetradecanoyl-sn-glycerol 3-phosphate + H+ + CTP => Diphosphate + CDP-1,2-ditetradecanoylglycerol  (cytosol)
   Genes: EC55989_0169

15. CDP-Diacylglycerol pyrophostatase (n-C14:0), EC 3.6.1.26
   CDP-1,2-ditetradecanoylglycerol + H2O => 1,2-ditetradecanoyl-sn-glycerol 3-phosphate + 2 H+ + CMP  (cytosol)
   Genes: EC55989_4396

16. Phosphatidate phosphatase (n-C14:0)
   1,2-ditetradecanoyl-sn-glycerol 3-phosphate + H2O => 1,2-Diacyl-sn-glycerol (ditetradecanoyl, n-C14:0) + Phosphate  (cytosol)
   Genes: EC55989_1439

17. diacylglycerol kinase (n-C14:0)
   1,2-Diacyl-sn-glycerol (ditetradecanoyl, n-C14:0) + ATP => 1,2-ditetradecanoyl-sn-glycerol 3-phosphate + H+ + ADP  (cytosol)
   Genes: EC55989_4534

18. Phosphatidylglycerol synthase (n-C14:0)
   CDP-1,2-ditetradecanoylglycerol + Glycerol 3-phosphate => Phosphatidylglycerophosphate (ditetradecanoyl, n-C14:0) + H+ + CMP  (cytosol)
   Genes: EC55989_2132

19. phosphatidylglycerol phosphate phosphatase (n-C14:0)
   Phosphatidylglycerophosphate (ditetradecanoyl, n-C14:0) + H2O => Phosphatidylglycerol (ditetradecanoyl, n-C14:0) + Phosphate  (cytosol)
   Genes: EC55989_1439 or EC55989_0428

20. Lysophospholipase L2 (acyltransferase, 2-acyl-glycerophosphoethanolamine, n-C14:0)
   Phosphatidylglycerol (ditetradecanoyl, n-C14:0) + 2-Acyl-sn-glycero-3-phosphoethanolamine (n-C14:0) => sn-Glycero-3-phosphoethanolamine + acyl phosphatidylglycerol (n-C14:0)  (cytosol)
   Genes: EC55989_4302

21. Lysophospholipase L2 (acyltransferase, 2-acyl-glycerophosphoglycerol, n-C14:0)
   2-Acyl-sn-glycero-3-phosphoglycerol (n-C14:0) + Phosphatidylglycerol (ditetradecanoyl, n-C14:0) => acyl phosphatidylglycerol (n-C14:0) + Glycerophosphoglycerol  (cytosol)
   Genes: EC55989_4302

22. Glycerophosphodiester phosphodiesterase (Glycerophosphoglycerol), EC 3.1.4.46
   H2O + Glycerophosphoglycerol => Glycerol + H+ + Glycerol 3-phosphate  (cytosol)
   Genes: EC55989_3857

23. acyl-phosphate:glycerol-3-phosphate acyltransferase (C14:1)
   Tetradecanoyl-phosphate (n-C14:1) + Glycerol 3-phosphate => H+ + 1-tetradec-7-enoyl-sn-glycerol 3-phosphate + Phosphate  (cytosol)
   Genes: EC55989_3474

24. 1-tetradec-7-enoyl-sn-glycerol 3-phosphate O-acyltransferase (n-C14:1), EC 2.3.1.51
   cis-tetradec-7-enoyl-[acyl-carrier protein] (n-C14:1) + 1-tetradec-7-enoyl-sn-glycerol 3-phosphate => 1,2-ditetradec-7-enoyl-sn-glycerol 3-phosphate + acyl carrier protein  (cytosol)
   Genes: EC55989_3434

25. CDP-diacylglycerol synthetase (n-C14:1), EC 2.7.7.41
   1,2-ditetradec-7-enoyl-sn-glycerol 3-phosphate + H+ + CTP => CDP-1,2-ditetradec-7-enoylglycerol + Diphosphate  (cytosol)
   Genes: EC55989_0169

26. CDP-Diacylglycerol pyrophostatase (n-C14:1), EC 3.6.1.26
   CDP-1,2-ditetradec-7-enoylglycerol + H2O => 1,2-ditetradec-7-enoyl-sn-glycerol 3-phosphate + 2 H+ + CMP  (cytosol)
   Genes: EC55989_4396

27. Phosphatidate phosphatase (n-C14:1)
   1,2-ditetradec-7-enoyl-sn-glycerol 3-phosphate + H2O => Phosphate + 1,2-Diacyl-sn-glycerol (ditetradec-7-enoyl, n-C14:1)  (cytosol)
   Genes: EC55989_1439

28. diacylglycerol kinase (n-C14:1)
   ATP + 1,2-Diacyl-sn-glycerol (ditetradec-7-enoyl, n-C14:1) => 1,2-ditetradec-7-enoyl-sn-glycerol 3-phosphate + H+ + ADP  (cytosol)
   Genes: EC55989_4534

29. Phosphatidylglycerol synthase (n-C14:1)
   CDP-1,2-ditetradec-7-enoylglycerol + Glycerol 3-phosphate => H+ + CMP + Phosphatidylglycerophosphate (ditetradec-7-enoyl, n-C14:1)  (cytosol)
   Genes: EC55989_2132

30. phosphatidylglycerol phosphate phosphatase (n-C14:1)
   Phosphatidylglycerophosphate (ditetradec-7-enoyl, n-C14:1) + H2O => Phosphate + Phosphatidylglycerol (ditetradec-7-enoyl, n-C14:1)  (cytosol)
   Genes: EC55989_1439 or EC55989_0428

31. Lysophospholipase L2 (acyltransferase, 2-acyl-glycerophosphoethanolamine, n-C14:1)
   Phosphatidylglycerol (ditetradec-7-enoyl, n-C14:1) + 2-Acyl-sn-glycero-3-phosphoethanolamine (n-C14:1) => acyl phosphatidylglycerol (n-C14:1) + sn-Glycero-3-phosphoethanolamine  (cytosol)
   Genes: EC55989_4302

32. Lysophospholipase L2 (acyltransferase, 2-acyl-glycerophosphoglycerol, n-C14:1)
   Phosphatidylglycerol (ditetradec-7-enoyl, n-C14:1) + 2-Acyl-sn-glycero-3-phosphoglycerol (n-C14:1) => acyl phosphatidylglycerol (n-C14:1) + Glycerophosphoglycerol  (cytosol)
   Genes: EC55989_4302

33. Phosphatidylserine syntase (n-C14:1)
   CDP-1,2-ditetradec-7-enoylglycerol + L-Serine => H+ + CMP + phosphatidylserine (ditetradec-7-enoyl, n-C14:1)  (cytosol)
   Genes: EC55989_2875

34. Phosphatidylserine decarboxylase (n-C14:1)
   H+ + phosphatidylserine (ditetradec-7-enoyl, n-C14:1) => phosphatidylethanolamine (ditetradec-7-enoyl, n-C14:1) + CO2  (cytosol)
   Genes: EC55989_4717

35. acyl-phosphate:glycerol-3-phosphate acyltransferase (C16:0)
   Hexadecanoyl-phosphate (n-C16:0) + Glycerol 3-phosphate => H+ + 1-hexadecanoyl-sn-glycerol 3-phosphate + Phosphate  (cytosol)
   Genes: EC55989_3474

36. 1-hexadecanoyl-sn-glycerol 3-phosphate O-acyltransferase (n-C16:0), EC 2.3.1.51
   Palmitoyl-ACP (n-C16:0ACP) + 1-hexadecanoyl-sn-glycerol 3-phosphate => 1,2-dihexadecanoyl-sn-glycerol 3-phosphate + acyl carrier protein  (cytosol)
   Genes: EC55989_3434

37. CDP-diacylglycerol synthetase (n-C16:0), EC 2.7.7.41
   H+ + 1,2-dihexadecanoyl-sn-glycerol 3-phosphate + CTP => Diphosphate + CDP-1,2-dihexadecanoylglycerol  (cytosol)
   Genes: EC55989_0169

38. CDP-Diacylglycerol pyrophostatase (n-C16:0), EC 3.6.1.26
   H2O + CDP-1,2-dihexadecanoylglycerol => CMP + 2 H+ + 1,2-dihexadecanoyl-sn-glycerol 3-phosphate  (cytosol)
   Genes: EC55989_4396

39. Phosphatidate phosphatase (n-C16:0), EC 3.1.3.4
   H2O + 1,2-dihexadecanoyl-sn-glycerol 3-phosphate => 1,2-Diacyl-sn-glycerol (dihexadecanoyl, n-C16:0) + Phosphate  (cytosol)
   Genes: EC55989_1439

40. diacylglycerol kinase (n-C16:0), EC 2.7.1.107
   1,2-Diacyl-sn-glycerol (dihexadecanoyl, n-C16:0) + ATP => H+ + 1,2-dihexadecanoyl-sn-glycerol 3-phosphate + ADP  (cytosol)
   Genes: EC55989_4534

41. Phosphatidylglycerol synthase (n-C16:0), EC 2.7.8.5
   CDP-1,2-dihexadecanoylglycerol + Glycerol 3-phosphate => H+ + Phosphatidylglycerophosphate (dihexadecanoyl, n-C16:0) + CMP  (cytosol)
   Genes: EC55989_2132

42. phosphatidylglycerol phosphate phosphatase (n-C16:0), EC 3.1.3.27
   Phosphatidylglycerophosphate (dihexadecanoyl, n-C16:0) + H2O => Phosphatidylglycerol (dihexadecanoyl, n-C16:0) + Phosphate  (cytosol)
   Genes: EC55989_0428 or EC55989_1439

43. Lysophospholipase L2 (acyltransferase, 2-acyl-glycerophosphoethanolamine, n-C16:0)
   Phosphatidylglycerol (dihexadecanoyl, n-C16:0) + 2-Acyl-sn-glycero-3-phosphoethanolamine (n-C16:0) => sn-Glycero-3-phosphoethanolamine + acyl phosphatidylglycerol (n-C16:0)  (cytosol)
   Genes: EC55989_4302

44. Lysophospholipase L2 (acyltransferase, 2-acyl-glycerophosphoglycerol, n-C16:0)
   Phosphatidylglycerol (dihexadecanoyl, n-C16:0) + 2-Acyl-sn-glycero-3-phosphoglycerol (n-C16:0) => acyl phosphatidylglycerol (n-C16:0) + Glycerophosphoglycerol  (cytosol)
   Genes: EC55989_4302

45. Phosphatidylserine syntase (n-C16:0), EC 2.7.8.8
   L-Serine + CDP-1,2-dihexadecanoylglycerol => H+ + CMP + phosphatidylserine (dihexadecanoyl, n-C16:0)  (cytosol)
   Genes: EC55989_2875

46. Phosphatidylserine decarboxylase (n-C16:0), EC 4.1.1.65
   H+ + phosphatidylserine (dihexadecanoyl, n-C16:0) => CO2 + phosphatidylethanolamine (dihexadecanoyl, n-C16:0)  (cytosol)
   Genes: EC55989_4717

47. acyl-phosphate:glycerol-3-phosphate acyltransferase (C16:1)
   Hexadecanoyl-phosphate (n-C16:1) + Glycerol 3-phosphate => 1-hexadec-9-enoyl-sn-glycerol 3-phosphate + H+ + Phosphate  (cytosol)
   Genes: EC55989_3474

48. 1-hexadec-7-enoyl-sn-glycerol 3-phosphate O-acyltransferase (n-C16:1), EC 2.3.1.51
   1-hexadec-9-enoyl-sn-glycerol 3-phosphate + cis-hexadec-9-enoyl-[acyl-carrier protein] (n-C16:1) => acyl carrier protein + 1,2-dihexadec-9-enoyl-sn-glycerol 3-phosphate  (cytosol)
   Genes: EC55989_3434

49. CDP-diacylglycerol synthetase (n-C16:1), EC 2.7.7.41
   H+ + 1,2-dihexadec-9-enoyl-sn-glycerol 3-phosphate + CTP => CDP-1,2-dihexadec-9-enoylglycerol + Diphosphate  (cytosol)
   Genes: EC55989_0169

50. CDP-Diacylglycerol pyrophostatase (n-C16:1), EC 3.6.1.26
   CDP-1,2-dihexadec-9-enoylglycerol + H2O => 2 H+ + CMP + 1,2-dihexadec-9-enoyl-sn-glycerol 3-phosphate  (cytosol)
   Genes: EC55989_4396

51. Phosphatidate phosphatase (n-C16:1)
   1,2-dihexadec-9-enoyl-sn-glycerol 3-phosphate + H2O => 1,2-Diacyl-sn-glycerol (dihexadec-9-enoyl, n-C16:1) + Phosphate  (cytosol)
   Genes: EC55989_1439

52. diacylglycerol kinase (n-C16:1)
   1,2-Diacyl-sn-glycerol (dihexadec-9-enoyl, n-C16:1) + ATP => H+ + 1,2-dihexadec-9-enoyl-sn-glycerol 3-phosphate + ADP  (cytosol)
   Genes: EC55989_4534

53. Phosphatidylglycerol synthase (n-C16:1), EC 2.7.8.5
   Glycerol 3-phosphate + CDP-1,2-dihexadec-9-enoylglycerol => H+ + Phosphatidylglycerophosphate (dihexadec-9-enoyl, n-C16:1) + CMP  (cytosol)
   Genes: EC55989_2132

54. phosphatidylglycerol phosphate phosphatase (n-C16:1), EC 3.1.3.27
   Phosphatidylglycerophosphate (dihexadec-9-enoyl, n-C16:1) + H2O => Phosphate + Phosphatidylglycerol (dihexadec-9-enoyl, n-C16:1)  (cytosol)
   Genes: EC55989_1439 or EC55989_0428

55. cyclopropane fatty acid synthase (Phosphatidylglycerol, n-C16:0), EC 2.1.1.79
   Phosphatidylglycerol (dihexadec-9-enoyl, n-C16:1) + 2 S-Adenosyl-L-methionine => 2 S-Adenosyl-L-homocysteine + 2 H+ + cyclopropane phosphatidylglycerol (dihexadec-9,10-cyclo-anoyl, n-C16:0 cyclo)  (cytosol)
   Genes: EC55989_1829

56. Lysophospholipase L2 (acyltransferase, 2-acyl-glycerophosphoethanolamine, n-C16:1)
   2-Acyl-sn-glycero-3-phosphoethanolamine (n-C16:1) + Phosphatidylglycerol (dihexadec-9-enoyl, n-C16:1) => sn-Glycero-3-phosphoethanolamine + acyl phosphatidylglycerol (n-C16:1)  (cytosol)
   Genes: EC55989_4302

57. Lysophospholipase L2 (acyltransferase, 2-acyl-glycerophosphoglycerol, n-C16:1)
   Phosphatidylglycerol (dihexadec-9-enoyl, n-C16:1) + 2-Acyl-sn-glycero-3-phosphoglycerol (n-C16:1) => Glycerophosphoglycerol + acyl phosphatidylglycerol (n-C16:1)  (cytosol)
   Genes: EC55989_4302

58. Phosphatidylserine syntase (n-C16:1), EC 2.7.8.8
   L-Serine + CDP-1,2-dihexadec-9-enoylglycerol => phosphatidylserine (dihexadec-9-enoyl, n-C16:1) + H+ + CMP  (cytosol)
   Genes: EC55989_2875

59. Phosphatidylserine decarboxylase (n-C16:1), EC 4.1.1.65
   phosphatidylserine (dihexadec-9-enoyl, n-C16:1) + H+ => phosphatidylethanolamine (dihexadec-9enoyl, n-C16:1) + CO2  (cytosol)
   Genes: EC55989_4717

60. cyclopropane fatty acid synthase (Phosphatidylethanolamine, n-C16:0), EC 2.1.1.79
   phosphatidylethanolamine (dihexadec-9enoyl, n-C16:1) + 2 S-Adenosyl-L-methionine => cyclopropane phosphatidylethanolamine (dihexadec-9,10-cyclo-anoyl, n-C16:0 cyclo) + 2 S-Adenosyl-L-homocysteine + 2 H+  (cytosol)
   Genes: EC55989_1829

61. acyl-phosphate:glycerol-3-phosphate acyltransferase (C18:0)
   Octadecanoyl-phosphate (n-C18:0) + Glycerol 3-phosphate => H+ + Phosphate + 1-octadecanoyl-sn-glycerol 3-phosphate  (cytosol)
   Genes: EC55989_3474

62. 1-octadecanoyl-sn-glycerol 3-phosphate O-acyltransferase (n-C18:0), EC 2.3.1.51
   Octadecanoyl-ACP (n-C18:0ACP) + 1-octadecanoyl-sn-glycerol 3-phosphate => 1,2-dioctadecanoyl-sn-glycerol 3-phosphate + acyl carrier protein  (cytosol)
   Genes: EC55989_3434

63. CDP-diacylglycerol synthetase (n-C18:0), EC 2.7.7.41
   1,2-dioctadecanoyl-sn-glycerol 3-phosphate + H+ + CTP => CDP-1,2-dioctadecanoylglycerol + Diphosphate  (cytosol)
   Genes: EC55989_0169

64. CDP-Diacylglycerol pyrophostatase (n-C18:0), EC 3.6.1.26
   CDP-1,2-dioctadecanoylglycerol + H2O => 1,2-dioctadecanoyl-sn-glycerol 3-phosphate + 2 H+ + CMP  (cytosol)
   Genes: EC55989_4396

65. Phosphatidate phosphatase (n-C18:0)
   1,2-dioctadecanoyl-sn-glycerol 3-phosphate + H2O => 1,2-Diacyl-sn-glycerol (dioctadecanoyl, n-C18:0) + Phosphate  (cytosol)
   Genes: EC55989_1439

66. diacylglycerol kinase (n-C18:0)
   1,2-Diacyl-sn-glycerol (dioctadecanoyl, n-C18:0) + ATP => 1,2-dioctadecanoyl-sn-glycerol 3-phosphate + H+ + ADP  (cytosol)
   Genes: EC55989_4534

67. Phosphatidylglycerol synthase (n-C18:0), EC 2.7.8.5
   CDP-1,2-dioctadecanoylglycerol + Glycerol 3-phosphate => CMP + Phosphatidylglycerophosphate (dioctadecanoyl, n-C18:0) + H+  (cytosol)
   Genes: EC55989_2132

68. phosphatidylglycerol phosphate phosphatase (n-C18:0), EC 3.1.3.27
   Phosphatidylglycerophosphate (dioctadecanoyl, n-C18:0) + H2O => Phosphatidylglycerol (dioctadecanoyl, n-C18:0) + Phosphate  (cytosol)
   Genes: EC55989_0428 or EC55989_1439

69. Lysophospholipase L2 (acyltransferase, 2-acyl-glycerophosphoethanolamine, n-C18:0)
   Phosphatidylglycerol (dioctadecanoyl, n-C18:0) + 2-Acyl-sn-glycero-3-phosphoethanolamine (n-C18:0) => sn-Glycero-3-phosphoethanolamine + acyl phosphatidylglycerol (n-C18:0)  (cytosol)
   Genes: EC55989_4302

70. Lysophospholipase L2 (acyltransferase, 2-acyl-glycerophosphoglycerol, n-C18:0)
   Phosphatidylglycerol (dioctadecanoyl, n-C18:0) + 2-Acyl-sn-glycero-3-phosphoglycerol (n-C18:0) => Glycerophosphoglycerol + acyl phosphatidylglycerol (n-C18:0)  (cytosol)
   Genes: EC55989_4302

71. Phosphatidylserine syntase (n-C18:0), EC 2.7.8.8
   L-Serine + CDP-1,2-dioctadecanoylglycerol => H+ + CMP + phosphatidylserine (dioctadecanoyl, n-C18:0)  (cytosol)
   Genes: EC55989_2875

72. Phosphatidylserine decarboxylase (n-C18:0), EC 4.1.1.65
   H+ + phosphatidylserine (dioctadecanoyl, n-C18:0) => phosphatidylethanolamine (dioctadecanoyl, n-C18:0) + CO2  (cytosol)
   Genes: EC55989_4717

73. acyl-phosphate:glycerol-3-phosphate acyltransferase (C18:1)
   Octadecanoyl-phosphate (n-C18:1) + Glycerol 3-phosphate => H+ + Phosphate + 1-octadec-11-enoyl-sn-glycerol 3-phosphate  (cytosol)
   Genes: EC55989_3474

74. 1-octadec-7-enoyl-sn-glycerol 3-phosphate O-acyltransferase (n-C18:1), EC 2.3.1.51
   1-octadec-11-enoyl-sn-glycerol 3-phosphate + cis-octadec-11-enoyl-[acyl-carrier protein] (n-C18:1) => acyl carrier protein + 1,2-dioctadec-11-enoyl-sn-glycerol 3-phosphate  (cytosol)
   Genes: EC55989_3434

75. CDP-diacylglycerol synthetase (n-C18:1), EC 2.7.7.41
   H+ + 1,2-dioctadec-11-enoyl-sn-glycerol 3-phosphate + CTP => CDP-1,2-dioctadec-11-enoylglycerol + Diphosphate  (cytosol)
   Genes: EC55989_0169

76. CDP-Diacylglycerol pyrophostatase (n-C18:1), EC 3.6.1.26
   CDP-1,2-dioctadec-11-enoylglycerol + H2O => 2 H+ + CMP + 1,2-dioctadec-11-enoyl-sn-glycerol 3-phosphate  (cytosol)
   Genes: EC55989_4396

77. Phosphatidate phosphatase (n-C18:1)
   H2O + 1,2-dioctadec-11-enoyl-sn-glycerol 3-phosphate => 1,2-Diacyl-sn-glycerol (dioctadec-11-enoyl, n-C18:1) + Phosphate  (cytosol)
   Genes: EC55989_1439

78. diacylglycerol kinase (n-C18:1)
   1,2-Diacyl-sn-glycerol (dioctadec-11-enoyl, n-C18:1) + ATP => H+ + ADP + 1,2-dioctadec-11-enoyl-sn-glycerol 3-phosphate  (cytosol)
   Genes: EC55989_4534

79. Phosphatidylglycerol synthase (n-C18:1), EC 2.7.8.5
   CDP-1,2-dioctadec-11-enoylglycerol + Glycerol 3-phosphate => Phosphatidylglycerophosphate (dioctadec-11-enoyl, n-C18:1) + H+ + CMP  (cytosol)
   Genes: EC55989_2132

80. phosphatidylglycerol phosphate phosphatase (n-C18:1), EC 3.1.3.27
   Phosphatidylglycerophosphate (dioctadec-11-enoyl, n-C18:1) + H2O => Phosphatidylglycerol (dioctadec-11-enoyl, n-C18:1) + Phosphate  (cytosol)
   Genes: EC55989_1439 or EC55989_0428

81. cyclopropane fatty acid synthase (Phosphatidylglycerol, n-C18:0), EC 2.1.1.79
   Phosphatidylglycerol (dioctadec-11-enoyl, n-C18:1) + 2 S-Adenosyl-L-methionine => 2 S-Adenosyl-L-homocysteine + 2 H+ + cyclopropane phosphatidylglycerol (dioctadec-11,12-cyclo-anoyl, n-C18:0 cyclo)  (cytosol)
   Genes: EC55989_1829

82. Lysophospholipase L2 (acyltransferase, 2-acyl-glycerophosphoethanolamine, n-C18:1)
   Phosphatidylglycerol (dioctadec-11-enoyl, n-C18:1) + 2-Acyl-sn-glycero-3-phosphoethanolamine (n-C18:1) => acyl phosphatidylglycerol (n-C18:1) + sn-Glycero-3-phosphoethanolamine  (cytosol)
   Genes: EC55989_4302

83. Lysophospholipase L2 (acyltransferase, 2-acyl-glycerophosphoglycerol, n-C18:1)
   Phosphatidylglycerol (dioctadec-11-enoyl, n-C18:1) + 2-Acyl-sn-glycero-3-phosphoglycerol (n-C18:1) => acyl phosphatidylglycerol (n-C18:1) + Glycerophosphoglycerol  (cytosol)
   Genes: EC55989_4302

84. Phosphatidylserine syntase (n-C18:1), EC 2.7.8.8
   CDP-1,2-dioctadec-11-enoylglycerol + L-Serine => phosphatidylserine (dioctadec-11-enoyl, n-C18:1) + H+ + CMP  (cytosol)
   Genes: EC55989_2875

85. Phosphatidylserine decarboxylase (n-C18:1), EC 4.1.1.65
   phosphatidylserine (dioctadec-11-enoyl, n-C18:1) + H+ => CO2 + phosphatidylethanolamine (dioctadec-11-enoyl, n-C18:1)  (cytosol)
   Genes: EC55989_4717

86. cyclopropane fatty acid synthase (Phosphatidylethanolamine, n-C18:0), EC 2.1.1.79
   2 S-Adenosyl-L-methionine + phosphatidylethanolamine (dioctadec-11-enoyl, n-C18:1) => 2 S-Adenosyl-L-homocysteine + cyclopropane phosphatidylethanolamine (dioctadec-11,12-cyclo-anoyl, n-C18:0 cyclo) + 2 H+  (cytosol)
   Genes: EC55989_1829

87. glycerol-3-phosphate acyltransferase (C12:0), EC 2.3.1.15
   Dodecanoyl-ACP (n-C12:0ACP) + Glycerol 3-phosphate => acyl carrier protein + 1-dodecanoyl-sn-glycerol 3-phosphate  (cytosol)
   Genes: EC55989_1206 and EC55989_4533

88. glycerol-3-phosphate acyltransferase (C14:0), EC 2.3.1.15
   Myristoyl-ACP (n-C14:0ACP) + Glycerol 3-phosphate => 1-tetradecanoyl-sn-glycerol 3-phosphate + acyl carrier protein  (cytosol)
   Genes: EC55989_1206 and EC55989_4533

89. glycerol-3-phosphate acyltransferase (C14:1), EC 2.3.1.15
   cis-tetradec-7-enoyl-[acyl-carrier protein] (n-C14:1) + Glycerol 3-phosphate => 1-tetradec-7-enoyl-sn-glycerol 3-phosphate + acyl carrier protein  (cytosol)
   Genes: EC55989_1206 and EC55989_4533

90. glycerol-3-phosphate acyltransferase (C16:0), EC 2.3.1.15
   Palmitoyl-ACP (n-C16:0ACP) + Glycerol 3-phosphate => 1-hexadecanoyl-sn-glycerol 3-phosphate + acyl carrier protein  (cytosol)
   Genes: EC55989_1206 and EC55989_4533

91. glycerol-3-phosphate acyltransferase (C16:1), EC 2.3.1.15
   cis-hexadec-9-enoyl-[acyl-carrier protein] (n-C16:1) + Glycerol 3-phosphate => 1-hexadec-9-enoyl-sn-glycerol 3-phosphate + acyl carrier protein  (cytosol)
   Genes: EC55989_1206 and EC55989_4533

92. glycerol-3-phosphate acyltransferase (C18:0), EC 2.3.1.15
   Octadecanoyl-ACP (n-C18:0ACP) + Glycerol 3-phosphate => acyl carrier protein + 1-octadecanoyl-sn-glycerol 3-phosphate  (cytosol)
   Genes: EC55989_1206 and EC55989_4533

93. glycerol-3-phosphate acyltransferase (C18:1), EC 2.3.1.15
   cis-octadec-11-enoyl-[acyl-carrier protein] (n-C18:1) + Glycerol 3-phosphate => 1-octadec-11-enoyl-sn-glycerol 3-phosphate + acyl carrier protein  (cytosol)
   Genes: EC55989_1206 and EC55989_4533

94. Phosphatidylserine syntase (n-C14:0)
   CDP-1,2-ditetradecanoylglycerol + L-Serine => CMP + H+ + phosphatidylserine (ditetradecanoyl, n-C14:0)  (cytosol)
   Genes: EC55989_2875

95. Phosphatidylserine decarboxylase (n-C14:0)
   H+ + phosphatidylserine (ditetradecanoyl, n-C14:0) => phosphatidylethanolamine (ditetradecanoyl, n-C14:0) + CO2  (cytosol)
   Genes: EC55989_4717

96. Lysophospholipase L2 (acyltransferase, 2-acyl-glycerophosphoglycerol, n-C12:0)
   Phosphatidylglycerol (didodecanoyl, n-C12:0) + 2-Acyl-sn-glycero-3-phosphoglycerol (n-C12:0) => acyl phosphatidylglycerol (n-C12:0) + Glycerophosphoglycerol  (cytosol)
   Genes: EC55989_4302

97. Phosphatidylserine syntase (n-C12:0), EC 2.7.8.8
   CDP-1,2-didodecanoylglycerol + L-Serine => H+ + phosphatidylserine (didodecanoyl, n-C12:0) + CMP  (cytosol)
   Genes: EC55989_2875

98. Phosphatidylserine decarboxylase (n-C12:0), EC 4.1.1.65
   H+ + phosphatidylserine (didodecanoyl, n-C12:0) => CO2 + phosphatidylethanolamine (didodecanoyl, n-C12:0)  (cytosol)
   Genes: EC55989_4717

99. acylphosphatase (C12:0)
   Dodecanoly-phosphate (n-C12:0) + H2O => Dodecanoate (n-C12:0) + 2 H+ + Phosphate  (cytosol)
   Genes: EC55989_1017

100. 2-acyl-glycerophospho-ethanolamine acyltransferase (n-C12:0)
   2-Acyl-sn-glycero-3-phosphoethanolamine (n-C12:0) + Dodecanoate (n-C12:0) + ATP => Diphosphate + phosphatidylethanolamine (didodecanoyl, n-C12:0) + AMP  (cytosol)
   Genes: EC55989_3112

101. 2-acyl-glycerophospho-glycerol acyltransferase (n-C12:0)
   Dodecanoate (n-C12:0) + 2-Acyl-sn-glycero-3-phosphoglycerol (n-C12:0) + ATP => Phosphatidylglycerol (didodecanoyl, n-C12:0) + Diphosphate + AMP  (cytosol)
   Genes: EC55989_3112

102. acyl-(acyl carrier protein):phosphate acyltransferase (C14:0)
   H+ + Myristoyl-ACP (n-C14:0ACP) + Phosphate => acyl carrier protein + Tetradecanoyl-phosphate (n-C14:0)  (cytosol)
   Genes: EC55989_1206 and EC55989_1202

103. acylphosphatase (C14:0)
   H2O + Tetradecanoyl-phosphate (n-C14:0) => 2 H+ + Phosphate + tetradecanoate (n-C14:0)  (cytosol)
   Genes: EC55989_1017

104. 2-acyl-glycerophospho-ethanolamine acyltransferase (n-C14:0)
   tetradecanoate (n-C14:0) + 2-Acyl-sn-glycero-3-phosphoethanolamine (n-C14:0) + ATP => phosphatidylethanolamine (ditetradecanoyl, n-C14:0) + Diphosphate + AMP  (cytosol)
   Genes: EC55989_3112

105. 2-acyl-glycerophospho-glycerol acyltransferase (n-C14:0)
   2-Acyl-sn-glycero-3-phosphoglycerol (n-C14:0) + tetradecanoate (n-C14:0) + ATP => Phosphatidylglycerol (ditetradecanoyl, n-C14:0) + Diphosphate + AMP  (cytosol)
   Genes: EC55989_3112

106. acyl-(acyl carrier protein):phosphate acyltransferase (C14:1)
   H+ + Phosphate + cis-tetradec-7-enoyl-[acyl-carrier protein] (n-C14:1) => acyl carrier protein + Tetradecanoyl-phosphate (n-C14:1)  (cytosol)
   Genes: EC55989_1206 and EC55989_1202

107. acylphosphatase (C14:1)
   H2O + Tetradecanoyl-phosphate (n-C14:1) => 2 H+ + tetradecenoate (n-C14:1) + Phosphate  (cytosol)
   Genes: EC55989_1017

108. 2-acyl-glycerophospho-ethanolamine acyltransferase (n-C14:1)
   2-Acyl-sn-glycero-3-phosphoethanolamine (n-C14:1) + tetradecenoate (n-C14:1) + ATP => Diphosphate + AMP + phosphatidylethanolamine (ditetradec-7-enoyl, n-C14:1)  (cytosol)
   Genes: EC55989_3112

109. 2-acyl-glycerophospho-glycerol acyltransferase (n-C14:1)
   tetradecenoate (n-C14:1) + 2-Acyl-sn-glycero-3-phosphoglycerol (n-C14:1) + ATP => Diphosphate + Phosphatidylglycerol (ditetradec-7-enoyl, n-C14:1) + AMP  (cytosol)
   Genes: EC55989_3112

110. acyl-(acyl carrier protein):phosphate acyltransferase (C16:0)
   H+ + Palmitoyl-ACP (n-C16:0ACP) + Phosphate => acyl carrier protein + Hexadecanoyl-phosphate (n-C16:0)  (cytosol)
   Genes: EC55989_1206 and EC55989_1202

111. acylphosphatase (C16:0)
   Hexadecanoyl-phosphate (n-C16:0) + H2O => 2 H+ + Phosphate + Hexadecanoate (n-C16:0)  (cytosol)
   Genes: EC55989_1017

112. 2-acyl-glycerophospho-ethanolamine acyltransferase (n-C16:0), EC 2.3.1.40
   2-Acyl-sn-glycero-3-phosphoethanolamine (n-C16:0) + Hexadecanoate (n-C16:0) + ATP => Diphosphate + AMP + phosphatidylethanolamine (dihexadecanoyl, n-C16:0)  (cytosol)
   Genes: EC55989_3112

113. 2-acyl-glycerophospho-glycerol acyltransferase (n-C16:0)
   ATP + Hexadecanoate (n-C16:0) + 2-Acyl-sn-glycero-3-phosphoglycerol (n-C16:0) => Phosphatidylglycerol (dihexadecanoyl, n-C16:0) + Diphosphate + AMP  (cytosol)
   Genes: EC55989_3112

114. acyl-(acyl carrier protein):phosphate acyltransferase (C16:1)
   H+ + cis-hexadec-9-enoyl-[acyl-carrier protein] (n-C16:1) + Phosphate => Hexadecanoyl-phosphate (n-C16:1) + acyl carrier protein  (cytosol)
   Genes: EC55989_1206 and EC55989_1202

115. acylphosphatase (C16:1)
   Hexadecanoyl-phosphate (n-C16:1) + H2O => 2 H+ + Phosphate + Hexadecenoate (n-C16:1)  (cytosol)
   Genes: EC55989_1017

116. 2-acyl-glycerophospho-ethanolamine acyltransferase (n-C16:1)
   2-Acyl-sn-glycero-3-phosphoethanolamine (n-C16:1) + ATP + Hexadecenoate (n-C16:1) => phosphatidylethanolamine (dihexadec-9enoyl, n-C16:1) + Diphosphate + AMP  (cytosol)
   Genes: EC55989_3112

117. 2-acyl-glycerophospho-glycerol acyltransferase (n-C16:1)
   2-Acyl-sn-glycero-3-phosphoglycerol (n-C16:1) + ATP + Hexadecenoate (n-C16:1) => Diphosphate + Phosphatidylglycerol (dihexadec-9-enoyl, n-C16:1) + AMP  (cytosol)
   Genes: EC55989_3112

118. acyl-(acyl carrier protein):phosphate acyltransferase (C18:0)
   Octadecanoyl-ACP (n-C18:0ACP) + H+ + Phosphate => Octadecanoyl-phosphate (n-C18:0) + acyl carrier protein  (cytosol)
   Genes: EC55989_1206 and EC55989_1202

119. acylphosphatase (C18:0)
   H2O + Octadecanoyl-phosphate (n-C18:0) => 2 H+ + octadecanoate (n-C18:0) + Phosphate  (cytosol)
   Genes: EC55989_1017

120. 2-acyl-glycerophospho-ethanolamine acyltransferase (n-C18:0), EC 2.3.1.40
   octadecanoate (n-C18:0) + 2-Acyl-sn-glycero-3-phosphoethanolamine (n-C18:0) + ATP => phosphatidylethanolamine (dioctadecanoyl, n-C18:0) + Diphosphate + AMP  (cytosol)
   Genes: EC55989_3112

121. 2-acyl-glycerophospho-glycerol acyltransferase (n-C18:0)
   2-Acyl-sn-glycero-3-phosphoglycerol (n-C18:0) + octadecanoate (n-C18:0) + ATP => Phosphatidylglycerol (dioctadecanoyl, n-C18:0) + Diphosphate + AMP  (cytosol)
   Genes: EC55989_3112

122. acyl-(acyl carrier protein):phosphate acyltransferase (C18:1)
   H+ + Phosphate + cis-octadec-11-enoyl-[acyl-carrier protein] (n-C18:1) => acyl carrier protein + Octadecanoyl-phosphate (n-C18:1)  (cytosol)
   Genes: EC55989_1206 and EC55989_1202

123. acylphosphatase (C18:1)
   Octadecanoyl-phosphate (n-C18:1) + H2O => 2 H+ + Phosphate + octadecenoate (n-C18:1)  (cytosol)
   Genes: EC55989_1017